One subsystem of Maribacter_algarum (AuReMe/HoloInteract), a genome-scale metabolic model of Maribacter algarum (ex Zhang et al. 2020): 4 reactions and 2 genes.

reaction | equation | compartment | EC | gene rule | PMID
formyltetrahydrofolate deformylase | an N10-formyltetrahydrofolate + H2O => a tetrahydrofolate + formate + H+ | cytosol | - | FEE95_RS18975 | -
formaldehyde thf binding | formaldehyde + a tetrahydrofolate => a 5,10-methylenetetrahydrofolate + H2O | cytosol | - | - | -
bifunctional 5,10-methylenetetrahydrofolate dehydrogenase/5,10-methenyltetrahydrofolate cyclohydrolase | a 5,10-methylenetetrahydrofolate + NADP+ <=> a 5,10-methenyltetrahydrofolate + NADPH | cytosol | - | FEE95_RS01220 | -
bifunctional 5,10-methylenetetrahydrofolate dehydrogenase/5,10-methenyltetrahydrofolate cyclohydrolase | a 5,10-methenyltetrahydrofolate + H2O <=> an N10-formyltetrahydrofolate + H+ | cytosol | - | FEE95_RS01220 | -

Genes: FEE95_RS18975, FEE95_RS01220

Subsystem: formaldehyde oxidation VII (THF pathway)